# Metabolic pathways - Methylomarinum roseum (part 7 of 7)
KEGG pathway mech01100
Organism: Methylomarinum roseum (Prokaryotes > Bacteria > other Gammaproteobacteria > Methylomarinum)
Derived from the reference map by orthology, which does not show that the pathway is active here.

## Further reactions
- O-Acetyl-L-serine <=> S-Sulfo-L-cysteine. O-Acetyl-L-serine + Thiosulfate <=> S-Sulfo-L-cysteine + Acetate (R03132, EC 2.5.1.144). Catalysed by S-sulfo-L-cysteine synthase (O-acetyl-L-serine-dependent): cysM (Q9L42_011630).
- Ectoine <=> 5-Hydroxyectoine. Ectoine + 2-Oxoglutarate + Oxygen <=> 5-Hydroxyectoine + Succinate + CO2 (R08050, EC 1.14.11.55). Catalysed by ectoine hydroxylase: thpD (Q9L42_007060).
- Reduced FMN <=> Dimethylbenzimidazole. Reduced FMN + Oxygen <=> Dimethylbenzimidazole + D-Erythrose 4-phosphate + H2O (R09083, EC 1.13.11.79). Catalysed by 5,6-dimethylbenzimidazole synthase: bluB (Q9L42_002205).
- Reduced FMN <=> Prenylated FMNH2. Dimethylallyl phosphate + Reduced FMN <=> Prenylated FMNH2 + Orthophosphate (R11225, EC 2.5.1.129). Catalysed by flavin prenyltransferase: Q9L42_006895.
- 5,6,7,8-Tetrahydromethanopterin + Formaldehyde <=> 5,10-Methylenetetrahydromethanopterin. 5,6,7,8-Tetrahydromethanopterin + Formaldehyde <=> 5,10-Methylenetetrahydromethanopterin + H2O (R08058, EC 4.2.1.147). Catalysed by 5,6,7,8-tetrahydromethanopterin hydro-lyase: fae (Q9L42_009170), fae (Q9L42_015100), fae (Q9L42_015810).
- Molybdoenzyme molybdenum cofactor <=> Guanylyl molybdenum cofactor. Molybdoenzyme molybdenum cofactor + GTP <=> Guanylyl molybdenum cofactor + Diphosphate (R11581, EC 2.7.7.77). Catalysed by molybdenum cofactor guanylyltransferase: mobA (Q9L42_015540).
- Molybdoenzyme molybdenum cofactor <=> Cytidylyl molybdenum cofactor. Molybdoenzyme molybdenum cofactor + CTP <=> Cytidylyl molybdenum cofactor + Diphosphate (R11582, EC 2.7.7.76). Catalysed by molybdenum cofactor cytidylyltransferase: Q9L42_002800.
- 5-Oxoproline <=> L-Glutamate. ATP + 5-Oxoproline + 2 H2O <=> ADP + Orthophosphate + L-Glutamate (R00251, EC 3.5.2.9). Catalysed by 5-oxoprolinase (ATP-hydrolysing): Q9L42_015515.
- Propanoate <=> Propanoyl-CoA. ATP + Propanoate + CoA <=> AMP + Diphosphate + Propanoyl-CoA (R00925, EC 6.2.1.1). Catalysed by acetyl-CoA synthetase: acs.
- Propanoate <=> Propanoyl phosphate. ATP + Propanoate <=> ADP + Propanoyl phosphate (R01353, EC 2.7.2.1). Catalysed by acetate kinase: Q9L42_010200.
- myo-Inositol 4-phosphate <=> myo-Inositol. myo-Inositol 4-phosphate + H2O <=> myo-Inositol + Orthophosphate (R01186, EC 3.1.3.25). Catalysed by myo-inositol-1(or 4)-monophosphatase: Q9L42_002815, Q9L42_018885, Q9L42_020005.
- Glycerone <=> Glycerone phosphate. Phosphoenolpyruvate + Glycerone <=> Pyruvate + Glycerone phosphate (R01012, EC 2.7.1.121). Catalysed by phosphoenolpyruvate---glycerone phosphotransferase subunit DhaK: dhaK (Q9L42_008325); phosphoenolpyruvate---glycerone phosphotransferase subunit DhaL: dhaL (Q9L42_008320).
- N-Carbamoylputrescine <=> Putrescine. N-Carbamoylputrescine + H2O <=> Putrescine + CO2 + Ammonia (R01152, EC 3.5.1.53). Catalysed by N-carbamoylputrescine amidase: Q9L42_017410.
- N1-[(S)-3-amino-3-carboxypropyl]agmatine <=> N1-(3-Aminopropyl)agmatine. N1-[(S)-3-amino-3-carboxypropyl]agmatine <=> N1-(3-Aminopropyl)agmatine + CO2 (R13284, EC 4.1.1.127). Catalysed by carboxyaminopropylagmatine decarboxylase: Q9L42_019205.
- 3,4-Dihydroxymandelaldehyde <=> 3,4-Dihydroxyphenylethyleneglycol. 3,4-Dihydroxyphenylethyleneglycol + NAD+ <=> 3,4-Dihydroxymandelaldehyde + NADH + H+ (R04880, EC 1.1.1.1). Catalysed by alcohol dehydrogenase, propanol-preferring: Q9L42_005160.
- Creatinine <=> N-Methylhydantoin. Creatinine + H2O <=> N-Methylhydantoin + Ammonia (R02922, EC 3.5.4.21). Catalysed by cytosine/creatinine deaminase: Q9L42_018215.
- L-Glutamate 5-semialdehyde <=> L-Glutamate. L-Glutamate 5-semialdehyde + NAD+ + H2O <=> L-Glutamate + NADH + H+ (R00245, EC 1.2.1.88). Catalysed by RHH-type transcriptional regulator, proline utilization regulon repressor / proline dehydrogenase / delta 1-pyrroline-5-carboxylate dehydrogenase: putA.
- Raffinose <=> Melibiose. Raffinose + H2O <=> Melibiose + D-Fructose (R02410, EC 3.2.1.26). Catalysed by beta-fructofuranosidase: Q9L42_013400.
- Stachyose <=> D-Gal alpha 1->6D-Gal alpha 1->6D-Glucose. Stachyose + H2O <=> D-Gal alpha 1->6D-Gal alpha 1->6D-Glucose + D-Fructose (R03635, EC 3.2.1.26). Catalysed by beta-fructofuranosidase: Q9L42_013400.
- sn-Glycerol 3-phosphate <=> Glycerone phosphate. sn-Glycerol 3-phosphate + NAD+ <=> Glycerone phosphate + NADH + H+ (R00842, EC 1.1.1.94). Catalysed by glycerol-3-phosphate dehydrogenase (NAD(P)+): Q9L42_006425.
- sn-Glycerol 3-phosphate <=> Glycerone phosphate. sn-Glycerol 3-phosphate + NADP+ <=> Glycerone phosphate + NADPH + H+ (R00844, EC 1.1.1.94). Catalysed by glycerol-3-phosphate dehydrogenase (NAD(P)+): Q9L42_006425.
- sn-Glycerol 3-phosphate <=> 1-Acyl-sn-glycerol 3-phosphate. Acyl phosphate + sn-Glycerol 3-phosphate <=> 1-Acyl-sn-glycerol 3-phosphate + Orthophosphate (R12241, EC 2.3.1.275). Catalysed by acyl phosphate:glycerol-3-phosphate acyltransferase: plsY (Q9L42_004860).
- 1,2-Diacyl-sn-glycerol <=> Phosphatidate. ATP + 1,2-Diacyl-sn-glycerol <=> ADP + Phosphatidate (R02240, EC 2.7.1.107). Catalysed by diacylglycerol kinase (ATP): Q9L42_001965.
- 3-(Methylthio)propanoate <=> 1,2-Dihydroxy-5-(methylthio)pent-1-en-3-one. 1,2-Dihydroxy-5-(methylthio)pent-1-en-3-one + Oxygen <=> 3-(Methylthio)propanoate + Formate + CO (R07363, EC 1.13.11.53). Catalysed by 1,2-dihydroxy-3-keto-5-methylthiopentene dioxygenase: Q9L42_016245.
- Phosphatidylethanolamine <=> Phosphatidate. Phosphatidylethanolamine + H2O <=> Ethanolamine + Phosphatidate (R02051, EC 3.1.4.4). Catalysed by phospholipase D1/2: Q9L42_002350.
- CDP-diacylglycerol <=> Phosphatidylglycerophosphate. CDP-diacylglycerol + sn-Glycerol 3-phosphate <=> CMP + Phosphatidylglycerophosphate (R01801, EC 2.7.8.5). Catalysed by CDP-diacylglycerol---glycerol-3-phosphate 3-phosphatidyltransferase: Q9L42_003555, Q9L42_010570, pgsA (Q9L42_010690).
- Phosphatidylglycerophosphate <=> Phosphatidylglycerol. Phosphatidylglycerophosphate + H2O <=> Phosphatidylglycerol + Orthophosphate (R02029, EC 3.1.3.27). Catalysed by phosphatidylglycerophosphatase A: Q9L42_011765.
- D-Glucose 6-phosphate <=> D-Glucose. ATP + D-Glucose <=> ADP + D-Glucose 6-phosphate (R00299, EC 2.7.1.2). Catalysed by glucokinase: glk.
- D-Glucose 6-phosphate <=> D-Fructose 6-phosphate (R00771, EC 5.3.1.9). Catalysed by glucose-6-phosphate isomerase: pgi.
- D-Ornithine <=> 5-Amino-2-oxopentanoic acid. D-Ornithine + 2-Oxo acid <=> 5-Amino-2-oxopentanoic acid + D-Amino acid (R02459, EC 2.6.1.21). Catalysed by D-alanine transaminase: Q9L42_001785.
- D-Ornithine <=> (2R,4S)-2,4-Diaminopentanoate (R02461, EC 5.4.3.5). Catalysed by D-ornithine 4,5-aminomutase subunit beta: oraE (Q9L42_012470); D-ornithine 4,5-aminomutase subunit alpha: Q9L42_012465.
- (2R,4S)-2,4-Diaminopentanoate <=> 2-Amino-4-oxopentanoic acid. (2R,4S)-2,4-Diaminopentanoate + H2O + NAD+ <=> 2-Amino-4-oxopentanoic acid + Ammonia + NADH + H+ (R04200, EC 1.4.1.12, 1.4.1.26). Catalysed by 2,4-diaminopentanoate dehydrogenase: ord.
- (2R,4S)-2,4-Diaminopentanoate <=> 2-Amino-4-oxopentanoic acid. (2R,4S)-2,4-Diaminopentanoate + NADP+ + H2O <=> 2-Amino-4-oxopentanoic acid + NADPH + Ammonia + H+ (R04201, EC 1.4.1.12). Catalysed by 2,4-diaminopentanoate dehydrogenase: ord.
- Glutathione <=> Cys-Gly. Glutathione + H2O <=> Cys-Gly + L-Glutamate (R00494, EC 3.4.19.13). Catalysed by gamma-glutamyltranspeptidase / glutathione hydrolase: ggt (Q9L42_001375).
- Cys-Gly <=> Glycine + L-Cysteine. Cys-Gly + H2O <=> L-Cysteine + Glycine (R00899, EC 3.4.11.1, 3.4.11.2). Catalysed by leucyl aminopeptidase: Q9L42_006760; aminopeptidase N: pepN (Q9L42_006210).
- Glutathione <=> (5-L-Glutamyl)-L-amino acid. Glutathione + L-Amino acid <=> Cys-Gly + (5-L-Glutamyl)-L-amino acid (R01262, EC 2.3.2.2). Catalysed by gamma-glutamyltranspeptidase / glutathione hydrolase: ggt.
- Glutathione <=> R-S-Glutathione. RX + Glutathione <=> Halide + R-S-Glutathione (R03522, EC 2.5.1.18). Catalysed by glutathione S-transferase: Q9L42_016260.
- R-S-Glutathione <=> R-S-Cysteinylglycine. R-S-Glutathione + H2O <=> R-S-Cysteinylglycine + L-Glutamate (R03916, EC 2.3.2.2). Catalysed by gamma-glutamyltranspeptidase / glutathione hydrolase: ggt.
- R-S-Cysteinylglycine <=> S-Substituted L-cysteine. R-S-Cysteinylglycine + H2O <=> S-Substituted L-cysteine + Glycine (R04951, EC 3.4.11.1, 3.4.11.2). Catalysed by leucyl aminopeptidase: Q9L42_006760; aminopeptidase N: pepN.
- Glutathione disulfide <=> Glutathione. 2 Glutathione + NADP+ <=> Glutathione disulfide + NADPH + H+ (R00115, EC 1.8.1.7). Catalysed by glutathione reductase (NADPH): gor (Q9L42_002875).
- Peptide <=> L-Proline. Peptide + H2O <=> L-Proline + Peptide (R00135, EC 3.4.11.5). Catalysed by proline iminopeptidase: pip (Q9L42_006890).
- 4-Hydroxy-2-oxoglutarate <=> Glyoxylate. 4-Hydroxy-2-oxoglutarate <=> Pyruvate + Glyoxylate (R00470, EC 4.1.3.42). Catalysed by 2-dehydro-3-deoxyphosphogluconate aldolase / (4S)-4-hydroxy-2-oxoglutarate aldolase: Q9L42_008290.
- L-Asparagine <=> L-Aspartate. L-Asparagine + H2O <=> L-Aspartate + Ammonia (R00485, EC 3.5.1.1). Catalysed by L-asparaginase: Q9L42_003550.
- L-Asparagine <=> L-Aspartate. ATP + L-Aspartate + L-Glutamine + H2O <=> AMP + Diphosphate + L-Asparagine + L-Glutamate (R00578, EC 6.3.5.4). Catalysed by asparagine synthase (glutamine-hydrolysing): Q9L42_010845, Q9L42_010885.
- ITP <=> IMP. ITP + H2O <=> IMP + Diphosphate (R00720, EC 3.6.1.66). Catalysed by XTP/dITP diphosphohydrolase: rdgB; nucleoside triphosphate diphosphatase: mazG.
- ITP <=> IDP. ATP + IDP <=> ADP + ITP (R00722, EC 2.7.4.6). Catalysed by nucleoside-diphosphate kinase: ndk.
- Ethanol <=> Acetaldehyde. Ethanol + NAD+ <=> Acetaldehyde + NADH + H+ (R00754, EC 1.1.1.1). Catalysed by alcohol dehydrogenase, propanol-preferring: Q9L42_005160.
- Sucrose 6'-phosphate <=> UDP-glucose. UDP-glucose + D-Fructose 6-phosphate <=> UDP + Sucrose 6'-phosphate (R00766, EC 2.4.1.14). Catalysed by sucrose-phosphate synthase: Q9L42_008140.
- D-Ribose <=> D-Ribose 5-phosphate. ATP + D-Ribose <=> ADP + D-Ribose 5-phosphate (R01051, EC 2.7.1.15). Catalysed by ribokinase: rbsK (Q9L42_007930).
- ADP-ribose <=> D-Ribose 5-phosphate. ADP-ribose + H2O <=> AMP + D-Ribose 5-phosphate (R01054, EC 3.6.1.13, 3.6.1.-). Catalysed by ADP-ribose diphosphatase: Q9L42_014665; ADP compounds hydrolase: nudE (Q9L42_003815).
- Acyl-[acyl-carrier protein] <=> trans-2,3-Dehydroacyl-[acyl-carrier protein]. Acyl-[acyl-carrier protein] + NADP+ <=> trans-2,3-Dehydroacyl-[acyl-carrier protein] + NADPH + H+ (R01404, EC 1.3.1.10). Catalysed by enoyl-[acyl-carrier protein] reductase I: Q9L42_007995.
- 5-Methylcytosine <=> Thymine. 5-Methylcytosine + H2O <=> Thymine + Ammonia (R01411, EC 3.5.4.1). Catalysed by cytosine/creatinine deaminase: Q9L42_018215.
- Cob(I)alamin <=> Cobamide coenzyme. ATP + Cob(I)alamin <=> Triphosphate + Cobamide coenzyme (R01492, EC 2.5.1.17). Catalysed by cob(I)alamin adenosyltransferase: cobO.
- Deoxycytidine <=> dCMP. dCMP + H2O <=> Deoxycytidine + Orthophosphate (R01664, EC 3.1.3.5, 3.1.3.89). Catalysed by 5'-nucleotidase: Q9L42_011295; 5'/3'-nucleotidase: surE; 5'-deoxynucleotidase: yfbR.
- (R)-S-Lactoylglutathione <=> (R)-Lactate. (R)-S-Lactoylglutathione + H2O <=> Glutathione + (R)-Lactate (R01736, EC 3.1.2.6). Catalysed by hydroxyacylglutathione hydrolase: gloB (Q9L42_016225), Q9L42_017440.
- O-Acetyl-L-homoserine <=> L-Homoserine. Acetyl-CoA + L-Homoserine <=> CoA + O-Acetyl-L-homoserine (R01776, EC 2.3.1.31). Catalysed by homoserine O-succinyltransferase/O-acetyltransferase: Q9L42_001915.
- Nicotinamide-beta-riboside <=> Nicotinamide D-ribonucleotide. Nicotinamide D-ribonucleotide + H2O <=> Nicotinamide-beta-riboside + Orthophosphate (R02323, EC 3.1.3.5). Catalysed by 5'-nucleotidase: Q9L42_011295; 5'/3'-nucleotidase: surE.
- Nicotinamide D-ribonucleotide <=> NAD+. NAD+ + H2O <=> AMP + Nicotinamide D-ribonucleotide (R00103, EC 3.6.1.9). Catalysed by nucleoside triphosphate diphosphatase: mazG.
- Nicotinamide D-ribonucleotide <=> NAD+. ATP + Nicotinamide D-ribonucleotide <=> Diphosphate + NAD+ (R00137, EC 2.7.7.18). Catalysed by nicotinate-nucleotide adenylyltransferase: nadD.
- Nicotinamide D-ribonucleotide <=> Nicotinate D-ribonucleotide. Nicotinamide D-ribonucleotide + H2O <=> Nicotinate D-ribonucleotide + Ammonia (R02322, EC 3.5.1.42). Catalysed by nicotinamide-nucleotide amidase: Q9L42_011450.
- Deoxyuridine <=> dUMP. dUMP + H2O <=> Deoxyuridine + Orthophosphate (R02102, EC 3.1.3.5, 3.1.3.89). Catalysed by 5'-nucleotidase: Q9L42_011295; 5'/3'-nucleotidase: surE; 5'-deoxynucleotidase: yfbR.
- Deoxyuridine <=> Uracil. Deoxyuridine + Orthophosphate <=> Uracil + 2-Deoxy-D-ribose 1-phosphate (R02484, EC 2.4.2.4). Catalysed by thymidine phosphorylase: Q9L42_018950.
- (R)-S-Lactoylglutathione <=> Methylglyoxal. (R)-S-Lactoylglutathione <=> Glutathione + Methylglyoxal (R02530, EC 4.4.1.5). Catalysed by lactoylglutathione lyase: Q9L42_004235.
- beta-D-Fructose 6-phosphate <=> alpha-D-Glucose 6-phosphate. alpha-D-Glucose 6-phosphate <=> beta-D-Fructose 6-phosphate (R02740, EC 5.3.1.9). Catalysed by glucose-6-phosphate isomerase: pgi.
- 2-Deoxy-D-ribose 5-phosphate <=> Deoxyribose. 2-Deoxy-D-ribose 5-phosphate + ADP <=> Deoxyribose + ATP (R02750, EC 2.7.1.15). Catalysed by ribokinase: rbsK.
- 3-Oxoacyl-[acyl-carrier protein] <=> (3R)-3-Hydroxyacyl-[acyl-carrier protein]. (3R)-3-Hydroxyacyl-[acyl-carrier protein] + NADP+ <=> 3-Oxoacyl-[acyl-carrier protein] + NADPH + H+ (R02767, EC 1.1.1.100). Catalysed by 3-oxoacyl-[acyl-carrier protein] reductase: fabG.
- (3R)-3-Hydroxyacyl-[acyl-carrier protein] <=> trans-2,3-Dehydroacyl-[acyl-carrier protein]. (3R)-3-Hydroxyacyl-[acyl-carrier protein] <=> trans-2,3-Dehydroacyl-[acyl-carrier protein] + H2O (R10208, EC 4.2.1.59). Catalysed by 3-hydroxyacyl-[acyl-carrier protein] dehydratase / trans-2-decenoyl-[acyl-carrier protein] isomerase: fabA; 3-hydroxyacyl-[acyl-carrier-protein] dehydratase: fabZ.
- UDP-N-acetylmuramoyl-L-alanine <=> UDP-N-acetylmuramoyl-L-alanyl-D-glutamate. ATP + UDP-N-acetylmuramoyl-L-alanine + D-Glutamate <=> ADP + Orthophosphate + UDP-N-acetylmuramoyl-L-alanyl-D-glutamate (R02783, EC 6.3.2.9). Catalysed by UDP-N-acetylmuramoylalanine--D-glutamate ligase: murD (Q9L42_006330).
- UDP-N-acetylmuramoyl-L-alanyl-gamma-D-glutamyl-L-lysine <=> UDPMurNAc(oyl-L-Ala-D-gamma-Glu-L-Lys-D-Ala-D-Ala). ATP + UDP-N-acetylmuramoyl-L-alanyl-gamma-D-glutamyl-L-lysine + D-Alanyl-D-alanine <=> ADP + Orthophosphate + UDPMurNAc(oyl-L-Ala-D-gamma-Glu-L-Lys-D-Ala-D-Ala) (R04573, EC 6.3.2.10). Catalysed by UDP-N-acetylmuramoyl-tripeptide--D-alanyl-D-alanine ligase: murF.
- UDPMurNAc(oyl-L-Ala-D-gamma-Glu-L-Lys-D-Ala-D-Ala) <=> MurAc(oyl-L-Ala-D-gamma-Glu-L-Lys-D-Ala-D-Ala)-diphospho-undecaprenol. UDPMurNAc(oyl-L-Ala-D-gamma-Glu-L-Lys-D-Ala-D-Ala) + di-trans,poly-cis-Undecaprenyl phosphate <=> UMP + MurAc(oyl-L-Ala-D-gamma-Glu-L-Lys-D-Ala-D-Ala)-diphospho-undecaprenol (R05629, EC 2.7.8.13). Catalysed by phospho-N-acetylmuramoyl-pentapeptide-transferase: mraY.
- MurAc(oyl-L-Ala-D-gamma-Glu-L-Lys-D-Ala-D-Ala)-diphospho-undecaprenol <=> Undecaprenyl-diphospho-N-acetylmuramoyl-(N-acetylglucosamine)-L-alanyl-gamma-D-glutamyl-L-lysyl-D-alanyl-D-alanine. MurAc(oyl-L-Ala-D-gamma-Glu-L-Lys-D-Ala-D-Ala)-diphospho-undecaprenol + UDP-N-acetyl-alpha-D-glucosamine <=> Undecaprenyl-diphospho-N-acetylmuramoyl-(N-acetylglucosamine)-L-alanyl-gamma-D-glutamyl-L-lysyl-D-alanyl-D-alanine + UDP (R05662, EC 2.4.1.227). Catalysed by UDP-N-acetylglucosamine--N-acetylmuramyl-(pentapeptide) pyrophosphoryl-undecaprenol N-acetylglucosamine transferase: murG.
- XTP <=> Xanthosine 5'-phosphate. XTP + H2O <=> Xanthosine 5'-phosphate + Diphosphate (R02720, EC 3.6.1.66). Catalysed by XTP/dITP diphosphohydrolase: rdgB.
- Pantetheine <=> Pantetheine 4'-phosphate. ATP + Pantetheine <=> ADP + Pantetheine 4'-phosphate (R02971, EC 2.7.1.33). Catalysed by type III pantothenate kinase: Q9L42_014315.
- 3-Mercaptolactate <=> Mercaptopyruvate. 3-Mercaptolactate + NAD+ <=> Mercaptopyruvate + NADH + H+ (R03104, EC 1.1.1.27). Catalysed by L-lactate dehydrogenase: Q9L42_018340.
- UDP-N-acetylmuramoyl-L-alanine <=> UDP-N-acetylmuramate. ATP + UDP-N-acetylmuramate + L-Alanine <=> ADP + Orthophosphate + UDP-N-acetylmuramoyl-L-alanine (R03193, EC 6.3.2.8). Catalysed by UDP-N-acetylmuramate--alanine ligase: murC (Q9L42_006345).
- 3'-AMP <=> Adenosine. 3'-AMP + H2O <=> Adenosine + Orthophosphate (R01562, EC 3.1.3.6). Catalysed by 5'/3'-nucleotidase: surE.
- 3'-UMP <=> Uridine. 3'-UMP + H2O <=> Uridine + Orthophosphate (R01877, EC 3.1.3.6). Catalysed by 5'/3'-nucleotidase: surE.
- Cyanate <=> Carbamate. Cyanate + H+ + HCO3- <=> CO2 + Carbamate (R03546, EC 4.2.1.104). Catalysed by cyanate lyase: cynS (Q9L42_009105), cynS (Q9L42_012850).
- Carbamate <=> Carbamoyl phosphate. ATP + Carbamate <=> ADP + Carbamoyl phosphate (R01395, EC 2.7.2.2, 6.3.5.5). Catalysed by carbamate kinase: arcC; carbamoyl-phosphate synthase large subunit: carB; carbamoyl-phosphate synthase small subunit: carA.
- L-Selenocysteine <=> L-Alanine + Hydrogen selenide. L-Selenocysteine + Reduced acceptor <=> Hydrogen selenide + L-Alanine + Acceptor (R03599, EC 4.4.1.16). Catalysed by cysteine desulfurase / selenocysteine lyase: Q9L42_013540, Q9L42_014945.
- Glutaminyl-tRNA <=> L-Glutamine. ATP + L-Glutamine + tRNA(Gln) <=> AMP + Diphosphate + Glutaminyl-tRNA (R03652, EC 6.1.1.18). Catalysed by glutaminyl-tRNA synthetase: Q9L42_018465.
- Phylloquinone <=> Phylloquinol. Phylloquinone + NADH + H+ <=> Phylloquinol + NAD+ (R03816, EC 1.6.5.2). Catalysed by NAD(P)H dehydrogenase (quinone): wrbA.
- Glutaminyl-tRNA <=> L-Glutamyl-tRNA(Gln). Glutaminyl-tRNA + L-Glutamate + Orthophosphate + ADP <=> L-Glutamyl-tRNA(Gln) + L-Glutamine + ATP + H2O (R03905, EC 6.3.5.7). Catalysed by aspartyl-tRNA(Asn)/glutamyl-tRNA(Gln) amidotransferase subunit A: gatA (Q9L42_001835); aspartyl-tRNA(Asn)/glutamyl-tRNA(Gln) amidotransferase subunit B: gatB (Q9L42_001840); aspartyl-tRNA(Asn)/glutamyl-tRNA(Gln) amidotransferase subunit C: gatC (Q9L42_001830).
- 3'-CMP <=> Cytidine. 3'-CMP + H2O <=> Cytidine + Orthophosphate (R02370, EC 3.1.3.6). Catalysed by 5'/3'-nucleotidase: surE.
- O-1-Alk-1-enyl-2-acyl-sn-glycero-3-phosphoethanolamine <=> 2-Acyl-1-(1-alkenyl)-sn-glycero-3-phosphate. O-1-Alk-1-enyl-2-acyl-sn-glycero-3-phosphoethanolamine + H2O <=> 2-Acyl-1-(1-alkenyl)-sn-glycero-3-phosphate + Ethanolamine (R07385, EC 3.1.4.4). Catalysed by phospholipase D1/2: Q9L42_002350.
- Phenylpropanoate <=> cis-3-(Carboxy-ethyl)-3,5-cyclo-hexadiene-1,2-diol. Phenylpropanoate + Oxygen + NADH + H+ <=> cis-3-(Carboxy-ethyl)-3,5-cyclo-hexadiene-1,2-diol + NAD+ (R06782, EC 1.14.12.19). Catalysed by 3-phenylpropionate/trans-cinnamate dioxygenase ferredoxin reductase component: Q9L42_015815; 3-phenylpropionate/trans-cinnamate dioxygenase ferredoxin component: Q9L42_014930.
- Selenohomocysteine <=> L-Selenomethionine. Selenohomocysteine + 5-Methyltetrahydropteroyltri-L-glutamate <=> L-Selenomethionine + Tetrahydropteroyltri-L-glutamate (R09365, EC 2.1.1.13). Catalysed by 5-methyltetrahydrofolate--homocysteine methyltransferase: metH.
- L-Selenomethionine <=> Selenomethionyl-tRNA(Met). ATP + L-Selenomethionine + tRNA(Met) <=> AMP + Diphosphate + Selenomethionyl-tRNA(Met) (R04773, EC 6.1.1.10). Catalysed by methionyl-tRNA synthetase: metG (Q9L42_002725).
- Guanosine 3'-phosphate <=> Guanosine. Guanosine 3'-phosphate + H2O <=> Guanosine + Orthophosphate (R02148, EC 3.1.3.6). Catalysed by 5'/3'-nucleotidase: surE.
- trans-3-Chloroallyl aldehyde <=> trans-3-Chloro-2-propene-1-ol. trans-3-Chloro-2-propene-1-ol + NAD+ <=> trans-3-Chloroallyl aldehyde + NADH + H+ (R05233, EC 1.1.1.1). Catalysed by alcohol dehydrogenase, propanol-preferring: Q9L42_005160.
- cis-3-Chloroallyl aldehyde <=> cis-3-Chloro-2-propene-1-ol. cis-3-Chloro-2-propene-1-ol + NAD+ <=> cis-3-Chloroallyl aldehyde + NADH + H+ (R05234, EC 1.1.1.1). Catalysed by alcohol dehydrogenase, propanol-preferring: Q9L42_005160.
- Chloroacetaldehyde <=> 2-Chloroethanol. 2-Chloroethanol + 2 Ferricytochrome cL <=> Chloroacetaldehyde + 2 Ferrocytochrome cL + 2 H+ (R09128, EC 1.1.2.7). Catalysed by methanol dehydrogenase (cytochrome c) subunit 1: Q9L42_008520; methanol dehydrogenase (cytochrome c) subunit 2: Q9L42_008535.
- Chloroacetic acid <=> Glycolate. Chloroacetic acid + H2O <=> Glycolate + Hydrochloric acid (R05287, EC 3.8.1.2). Catalysed by 2-haloacid dehalogenase: Q9L42_013500.
- Cobalt-precorrin 3 <=> Cobalt-precorrin 4. Cobalt-precorrin 3 + S-Adenosyl-L-methionine <=> Cobalt-precorrin 4 + S-Adenosyl-L-homocysteine (R05809, EC 2.1.1.131). Catalysed by precorrin-3B C17-methyltransferase / cobalt-factor III methyltransferase: cobJ.
- L-Allothreonine <=> Glycine. L-Allothreonine <=> Glycine + Acetaldehyde (R06171, EC 4.1.2.48). Catalysed by threonine aldolase: Q9L42_011970.
- Ethanol <=> Acetaldehyde. Ethanol + 2 Ferricytochrome cL <=> Acetaldehyde + 2 Ferrocytochrome cL + 2 H+ (R09127, EC 1.1.2.7). Catalysed by methanol dehydrogenase (cytochrome c) subunit 1: Q9L42_008520; methanol dehydrogenase (cytochrome c) subunit 2: Q9L42_008535.
- Maltose 6'-phosphate <=> Maltose. Maltose 6'-phosphate + H2O <=> Maltose + Orthophosphate (R10486, EC 3.1.3.90). Catalysed by maltose 6'-phosphate phosphatase: Q9L42_009275.
- (S)-2-Aminobutanoate <=> 2-Oxobutanoate. (S)-2-Aminobutanoate + 2-Oxoglutarate <=> 2-Oxobutanoate + L-Glutamate (R10991, EC 2.6.1.42). Catalysed by branched-chain amino acid aminotransferase: Q9L42_002495.
- (S)-2-Aminobutanoate <=> gamma-L-Glutamyl-L-2-aminobutyrate. ATP + L-Glutamate + (S)-2-Aminobutanoate <=> ADP + Orthophosphate + gamma-L-Glutamyl-L-2-aminobutyrate (R10993, EC 6.3.2.2). Catalysed by glutamate---cysteine ligase: gshA.
- gamma-L-Glutamyl-L-2-aminobutyrate <=> Ophthalmate. ATP + gamma-L-Glutamyl-L-2-aminobutyrate + Glycine <=> ADP + Orthophosphate + Ophthalmate (R10994, EC 6.3.2.3). Catalysed by glutathione synthase: gshB.
- Acyl-[acyl-carrier protein] <=> Acyl phosphate. Acyl-[acyl-carrier protein] + Orthophosphate <=> Acyl phosphate + Acyl-carrier protein (R12240, EC 2.3.1.274). Catalysed by phosphate acyltransferase: plsX (Q9L42_017100).
- Acyl-[acyl-carrier protein] + Malonyl-[acyl-carrier protein] <=> 3-Oxoacyl-[acyl-carrier protein] + CO2 + Acyl-carrier protein (R02768, EC 2.3.1.179, 2.3.1.41). Catalysed by 3-oxoacyl-[acyl-carrier-protein] synthase I: Q9L42_005745, fabB; 3-oxoacyl-[acyl-carrier-protein] synthase II: Q9L42_005760, fabF.

## Other genes on the map
- petA (Q9L42_007330): (GenBank) ubiquinol-cytochrome c reductase iron-sulfur subunit [K00411; EC 7.1.1.8]
- Q9L42_007325: cytochrome bc complex cytochrome b subunit [K00412]
- Q9L42_007320: cytochrome c1 [K00413]
- Q9L42_007685: plasma-membrane proton-efflux P-type ATPase [K01535; EC 7.1.2.1]
- Q9L42_017690: plasma-membrane proton-efflux P-type ATPase [K01535; EC 7.1.2.1]
- atpB (Q9L42_003890): (GenBank) F0F1 ATP synthase subunit A [K02108]
- Q9L42_005195: F0F1 ATP synthase subunit A [K02108]
- Q9L42_009450: F0F1 ATP synthase subunit A [K02108]
- Q9L42_003900: F0F1 ATP synthase subunit B [K02109]
- Q9L42_005205: hypothetical protein [K02109]
- Q9L42_009440: F0F1 ATP synthase subunit delta [K02109]
- atpE (Q9L42_003895): (GenBank) F0F1 ATP synthase subunit C [K02110]
- Q9L42_005200: F0F1 ATP synthase subunit C [K02110]
- atpE (Q9L42_009445): (GenBank) ATP synthase F0 subunit C [K02110]
- atpA (Q9L42_003910): (GenBank) F0F1 ATP synthase subunit alpha [K02111; EC 7.1.2.2, 7.2.2.1]
- Q9L42_005210: alternate F1F0 ATPase, F1 subunit alpha [K02111; EC 7.1.2.2, 7.2.2.1]
- Q9L42_009435: F0F1 ATP synthase subunit alpha [K02111; EC 7.1.2.2, 7.2.2.1]
- atpD (Q9L42_003920): (GenBank) F0F1 ATP synthase subunit beta [K02112; EC 7.1.2.2, 7.2.2.1]
- atpD (Q9L42_005175): (GenBank) F0F1 ATP synthase subunit beta [K02112; EC 7.1.2.2, 7.2.2.1]
- atpD (Q9L42_009465): (GenBank) F0F1 ATP synthase subunit beta [K02112; EC 7.1.2.2, 7.2.2.1]
- Q9L42_003905: F0F1 ATP synthase subunit delta [K02113]
- Q9L42_003925: F0F1 ATP synthase subunit epsilon [K02114]
- Q9L42_005180: F0F1 ATP synthase subunit epsilon [K02114]
- Q9L42_009460: F0F1 ATP synthase subunit epsilon [K02114]
- atpG (Q9L42_003915): (GenBank) F0F1 ATP synthase subunit gamma [K02115]
- Q9L42_005215: F0F1 ATP synthase subunit gamma [K02115]
- Q9L42_009430: F0F1 ATP synthase subunit gamma [K02115]
- Q9L42_012920: V-type ATP synthase subunit A [K02117; EC 7.1.2.2, 7.2.2.1]
- Q9L42_012890: V-type ATP synthase subunit B [K02118]
- Q9L42_012895: V-type ATP synthase subunit D [K02120]
- Q9L42_012910: hypothetical protein [K02121]
- Q9L42_012900: ATPase [K02123]
- Q9L42_012905: ATP synthase subunit C [K02124]
- Q9L42_010385: cytochrome c oxidase assembly protein [K02258]
- ctaD (Q9L42_010380): (GenBank) cytochrome c oxidase subunit I [K02274; EC 7.1.1.9]
- Q9L42_012775: b(o/a)3-type cytochrome-c oxidase subunit 1 [K02274; EC 7.1.1.9]
- coxB (Q9L42_010375): (GenBank) cytochrome c oxidase subunit II [K02275; EC 7.1.1.9]
- Q9L42_012780: cytochrome C oxidase subunit II [K02275; EC 7.1.1.9]
- coxB (Q9L42_015835): (GenBank) cytochrome c oxidase subunit II [K02275; EC 7.1.1.9]
- Q9L42_010390: cytochrome c oxidase subunit 3 [K02276; EC 7.1.1.9]
- waaC (Q9L42_002485): (GenBank) lipopolysaccharide heptosyltransferase I [K02841; EC 2.4.99.23]
- waaF (Q9L42_002490): (GenBank) lipopolysaccharide heptosyltransferase II [K02843; EC 2.4.99.24]
- Q9L42_002590: glycosyltransferase family 4 protein [K02844; EC 2.4.1.-]
- rfaQ (Q9L42_002620): (GenBank) putative lipopolysaccharide heptosyltransferase III [K02849; EC 2.4.99.25]
- Q9L42_006310: penicillin-binding protein 2 [K03587; EC 3.4.16.4]
- Q9L42_015230: FAD-dependent oxidoreductase [K03885; EC 1.6.5.9]
- mrcB (Q9L42_014180): (GenBank) penicillin-binding protein 1B [K05365; EC 2.4.99.28, 3.4.16.4]
- Q9L42_006495: penicillin-binding protein 1A [K05366; EC 2.4.99.28, 3.4.16.4]
- Q9L42_005800: transglycosylase domain-containing protein [K05367; EC 2.4.99.28]
- mrdA (Q9L42_001810): (GenBank) penicillin-binding protein 2 [K05515; EC 3.4.16.4]
- Q9L42_001790: D-alanyl-D-alanine carboxypeptidase family protein [K07258; EC 3.4.16.4]
- Q9L42_014830: D-alanyl-D-alanine carboxypeptidase [K07259; EC 3.4.16.4, 3.4.21.-]
- crtI (Q9L42_018650): (GenBank) phytoene desaturase family protein [K10210; EC 1.14.99.44]
- ctaD (Q9L42_015830): (GenBank) cytochrome c oxidase subunit I [K15408; EC 7.1.1.9]
- moxJ (Q9L42_008525): (GenBank) methanol oxidation system protein MoxJ [K16254]
- moxG (Q9L42_008530): (GenBank) cytochrome c(L), periplasmic [K16255]
- Q9L42_008555: nonribosomal peptide synthetase MxaA [K16256]
- Q9L42_008560: vWA domain-containing protein [K16257]
- Q9L42_008565: MxaK protein [K16258]
- Q9L42_008570: vWA domain-containing protein [K16259]
- Q9L42_008505: SRPBCC family protein [K16260]

## Modules complete in this genome
- Valine/isoleucine biosynthesis, pyruvate => valine / 2-oxobutanoate => isoleucine (M00019)
- Serine biosynthesis, glycerate-3P => serine (M00020)
- Cysteine biosynthesis, serine => cysteine (M00021)
- Shikimate pathway, phosphoenolpyruvate + erythrose-4P => chorismate (M00022)
- Tryptophan biosynthesis, chorismate => tryptophan (M00023)
- Tetrahydrofolate biosynthesis, GTP => THF (M00126)
- Histidine biosynthesis, PRPP => histidine (M00026)
- Ornithine biosynthesis, glutamate => ornithine (M00028)
- De novo purine biosynthesis, PRPP + glutamine => IMP (M00048)
- Adenine ribonucleotide biosynthesis, IMP => ADP,ATP (M00049)
- Guanine ribonucleotide biosynthesis, IMP => GDP,GTP (M00050)
- Pyrimidine ribonucleotide biosynthesis, UMP => UDP/UTP,CDP/CTP (M00052)
- Ectoine biosynthesis, aspartate => ectoine (M00033)
- CMP-KDO biosynthesis, ribulose-5P => CMP-KDO (M00063)
- ADP-LDmanHep biosynthesis, sedoheptulose-7P => ADP-LDmanHep (M00064)
- C1-unit interconversion, prokaryotes (M00140)
- Succinate dehydrogenase, prokaryotes (M00149)
- Citrate cycle, first carbon oxidation, oxaloacetate => 2-oxoglutarate (M00010)
- Citrate cycle, second carbon oxidation, 2-oxoglutarate => oxaloacetate (M00011)
- Glycolysis, core module involving three-carbon compounds (M00002)
- Pentose phosphate pathway (Pentose phosphate cycle) (M00004)
- PRPP biosynthesis, ribose-5P => PRPP (M00005)
- Pentose phosphate pathway, oxidative phase, glucose-6P => ribulose-5P (M00006)
- NAD biosynthesis, aspartate => quinolinate => NAD (M00115)
- Glutathione biosynthesis, glutamate => glutathione (M00118)
- Pantothenate biosynthesis, valine/L-aspartate => pantothenate (M00119)
- Pentose phosphate pathway, non-oxidative phase, fructose-6P => ribose-5P (M00007)
- Entner-Doudoroff pathway, glucose-6P => glyceraldehyde-3P + pyruvate (M00008)
- Citrate cycle (TCA cycle, Krebs cycle) (M00009)
- Proline biosynthesis, glutamate => proline (M00015)
- Lysine biosynthesis, succinyl-DAP pathway, aspartate => lysine (M00016)
- Threonine biosynthesis, aspartate => homoserine => threonine (M00018)
- Coenzyme A biosynthesis, pantothenate => CoA (M00120)
- Heme biosynthesis, plants and bacteria, glutamate => heme (M00121)
- Cobalamin biosynthesis, cobyrinate a,c-diamide => cobalamin (M00122)
- Biotin biosynthesis, pimeloyl-ACP/CoA => biotin (M00123)
- Assimilatory sulfate reduction, sulfate => H2S (M00176)
- Cytochrome bc1 complex respiratory unit (M00151)
- Cytochrome c oxidase, prokaryotes (M00155)
- UDP-Glc biosynthesis, Glc => UDP-Glc (M00549)
- Glycine cleavage system (M00621)
- Dissimilatory nitrate reduction, nitrate => ammonia (M00530)
- Trehalose biosynthesis, D-glucose-1P => trehalose (M00565)
- Isoleucine biosynthesis, threonine => 2-oxobutanoate => isoleucine (M00570)
- Pimeloyl-ACP biosynthesis, BioC-BioH pathway, malonyl-ACP => pimeloyl-ACP (M00572)
- F-type ATPase, prokaryotes and chloroplasts (M00157)
- Phosphate acetyltransferase-acetate kinase pathway, acetyl-CoA => acetate (M00579)
- Pentose phosphate pathway, archaea, fructose-6P => ribose-5P (M00580)
- Leucine biosynthesis, 2-oxoisovalerate => 2-oxoisocaproate (M00432)
- Methane oxidation, methanotroph, methane => formaldehyde (M00174)
- Fatty acid biosynthesis, elongation (M00083)
- Pyruvate oxidation, pyruvate => acetyl-CoA (M00307)
- Phosphatidylethanolamine (PE) biosynthesis, PA => PS => PE (M00093)
- CAM (Crassulacean acid metabolism), light (M00169)
- Arginine biosynthesis, ornithine => arginine (M00844)
- Siroheme biosynthesis, glutamyl-tRNA => siroheme (M00846)
- dTDP-L-Rha biosynthesis, Glc-1P => dTDP-L-Rha (M00793)
- Glycogen biosynthesis, glucose-1P => glycogen/starch (M00854)
- Lipoic acid biosynthesis, plants and bacteria, octanoyl-ACP => dihydrolipoyl-E2/H (M00881)
- Molybdenum cofactor biosynthesis, GTP => molybdenum cofactor (M00880)
- Proline degradation, proline => glutamate (M00970)
- UDP-GlcNAc biosynthesis, prokaryotes, Fru-6P => UDP-GlcNAc (M00909)
- UDP-MurNAc biosynthesis, Fru-6P => UDP-MurNAc (M00995)
- GDP-L-Fuc biosynthesis, GDP-Man => GDP-L-Fuc (M01016)
- PreQ1 biosynthesis, GTP => 7-Aminomethyl-7-deazaguanine (M00988)
- UDP-GlcA/GalA biosynthesis, UDP-Glc => UDP-GlcA => UDP-GalA (M00999)
- UDP-QuiNAc biosynthesis, UDP-GlcNAc => UDP-QuiNAc (M01009)
- UDP-ManNAcA biosynthesis, UDP-GlcNAc => UDP-ManNAcA (M01014)
- UDP-MurNAc biosynthesis, anhMurNAc => UDP-MurNAc (M00996)
- Sulfide oxidation, sulfide => sulfur (M00985)
- GDP-Man biosynthesis, Fru-6P => GDP-Man (M01000)
